A KEGG organism pathway
Organism: Sphingomonas sp. MM-1 (Prokaryotes > Bacteria > Alphaproteobacteria > Sphingomonas)
Derived from the reference map by orthology, which does not show that the pathway is active here.

Reaction sequence 1 (genes listed for only part of it)
1) Sulfur-carrier protein => Adenylyl-[sulfur-carrier protein]. Reaction R07459. No gene is listed for this step.
2) Adenylyl-[sulfur-carrier protein] => Thiocarboxy-[sulfur-carrier protein]. Reaction R07461. No gene is listed for this step.
3) New starting compound: L-Tyrosine => Iminoglycine. Reaction R10246. No gene is listed for this step.
4) 1-Deoxy-D-xylulose 5-phosphate + Iminoglycine + Thiocarboxy-[sulfur-carrier protein] => 2-[(2R,5Z)-2-Carboxy-4-methylthiazol-5(2H)-ylidene]ethyl phosphate. 1-Deoxy-D-xylulose 5-phosphate + Iminoglycine + Thiocarboxy-[sulfur-carrier protein] <=> 2-[(2R,5Z)-2-Carboxy-4-methylthiazol-5(2H)-ylidene]ethyl phosphate + Sulfur-carrier protein + 2 H2O (R10247, EC 2.8.1.10). Catalysed by thiazole synthase: G432_17950.
5) 2-[(2R,5Z)-2-Carboxy-4-methylthiazol-5(2H)-ylidene]ethyl phosphate => 2-(2-Carboxy-4-methylthiazol-5-yl)ethyl phosphate. Reaction R09977. No gene is listed for this step.
6) New starting compound: Aminoimidazole ribotide => 4-Amino-2-methyl-5-(phosphooxymethyl)pyrimidine. Aminoimidazole ribotide + S-Adenosyl-L-methionine <=> 4-Amino-2-methyl-5-(phosphooxymethyl)pyrimidine + 5'-Deoxyadenosine + L-Methionine + Formate + CO (R03472, EC 4.1.99.17). Catalysed by phosphomethylpyrimidine synthase: G432_07830.
7) 4-Amino-2-methyl-5-(phosphooxymethyl)pyrimidine => 4-Amino-5-hydroxymethyl-2-methylpyrimidine diphosphate. ATP + 4-Amino-2-methyl-5-(phosphooxymethyl)pyrimidine <=> ADP + 4-Amino-5-hydroxymethyl-2-methylpyrimidine diphosphate (R04509, EC 2.7.4.7). Catalysed by hydroxymethylpyrimidine/phosphomethylpyrimidine kinase: G432_03250.
8) 4-Amino-5-hydroxymethyl-2-methylpyrimidine diphosphate + 2-(2-Carboxy-4-methylthiazol-5-yl)ethyl phosphate => Thiamin monophosphate. 4-Amino-5-hydroxymethyl-2-methylpyrimidine diphosphate + 2-(2-Carboxy-4-methylthiazol-5-yl)ethyl phosphate <=> Thiamin monophosphate + Diphosphate + CO2 (R10712, EC 2.5.1.3). Catalysed by thiamine-phosphate pyrophosphorylase: G432_10115, G432_17840.
9) Thiamin monophosphate => Thiamin diphosphate. ATP + Thiamin monophosphate <=> ADP + Thiamin diphosphate (R00617, EC 2.7.4.16). Catalysed by thiamine-monophosphate kinase: G432_05730.

Reaction sequence 2 (genes listed for only part of it)
1) 5-(2-Hydroxyethyl)-4-methylthiazole => 4-Methyl-5-(2-phosphooxyethyl)thiazole. Reaction R04448. No gene is listed for this step.
2) New starting compound: 4-Amino-5-hydroxymethyl-2-methylpyrimidine => 4-Amino-2-methyl-5-(phosphooxymethyl)pyrimidine. ATP + 4-Amino-5-hydroxymethyl-2-methylpyrimidine <=> ADP + 4-Amino-2-methyl-5-(phosphooxymethyl)pyrimidine (R03471, EC 2.7.1.49). Catalysed by hydroxymethylpyrimidine/phosphomethylpyrimidine kinase: G432_03250.
3) 4-Amino-2-methyl-5-(phosphooxymethyl)pyrimidine => 4-Amino-5-hydroxymethyl-2-methylpyrimidine diphosphate. Reaction R04509 (G432_03250), as in step 7 of reaction sequence 1.
4) 4-Amino-5-hydroxymethyl-2-methylpyrimidine diphosphate + 4-Methyl-5-(2-phosphooxyethyl)thiazole => Thiamin monophosphate. 4-Amino-5-hydroxymethyl-2-methylpyrimidine diphosphate + 4-Methyl-5-(2-phosphooxyethyl)thiazole <=> Diphosphate + Thiamin monophosphate (R03223, EC 2.5.1.3). Catalysed by thiamine-phosphate pyrophosphorylase: G432_10115, G432_17840.

Further reactions
* Thiamin diphosphate => Thiamin triphosphate. Thiamin diphosphate + ADP <=> Thiamin triphosphate + AMP (R11319, EC 2.7.4.3). Catalysed by adenylate kinase: adk (G432_08030).
* D-Glyceraldehyde 3-phosphate + Pyruvate => 1-Deoxy-D-xylulose 5-phosphate. Pyruvate + D-Glyceraldehyde 3-phosphate <=> 1-Deoxy-D-xylulose 5-phosphate + CO2 (R05636, EC 2.2.1.7). Catalysed by 1-deoxy-D-xylulose-5-phosphate synthase: G432_14020, G432_09140.
* [Enzyme]-cysteine + L-Cysteine => [Enzyme]-S-sulfanylcysteine. [Enzyme]-cysteine + L-Cysteine <=> [Enzyme]-S-sulfanylcysteine + L-Alanine (R07460, EC 2.8.1.7). Catalysed by cysteine desulfurase: G432_03425, G432_03430.

Name of this pathway: Thiamine metabolism - Sphingomonas sp. MM-1
KEGG pathway sphm00730
Class: Metabolism > Metabolism of cofactors and vitamins
